# Amino sugar and nucleotide sugar metabolism - Enterobacter sp. AN-K1
KEGG pathway enk00520
Organism: Enterobacter sp. AN-K1 (Prokaryotes > Bacteria > Enterobacteria > Enterobacter)
Genes are placed on KEGG's reference pathway by orthology. The organism may not use every step.
Class: Metabolism > Glycan biosynthesis and metabolism

UDP-MurNAc biosynthesis, Fru-6P => UDP-MurNAc (module M00995, complete in this genome):
Step 1: D-Fructose 6-phosphate => D-Glucosamine 6-phosphate. L-Glutamine + D-Fructose 6-phosphate <=> L-Glutamate + D-Glucosamine 6-phosphate (R00768, EC 2.6.1.16). Catalysed by glutamine---fructose-6-phosphate transaminase (isomerizing): glmS (LOC22_10675).
Step 2: D-Glucosamine 6-phosphate <=> alpha-D-Glucosamine 1-phosphate. alpha-D-Glucosamine 1-phosphate <=> D-Glucosamine 6-phosphate (R02060, EC 5.4.2.10). Catalysed by phosphoglucosamine mutase: glmM (LOC22_07970).
Step 3: alpha-D-Glucosamine 1-phosphate => N-Acetyl-alpha-D-glucosamine 1-phosphate. Acetyl-CoA + alpha-D-Glucosamine 1-phosphate <=> CoA + N-Acetyl-alpha-D-glucosamine 1-phosphate (R05332, EC 2.3.1.157). Catalysed by bifunctional UDP-N-acetylglucosamine pyrophosphorylase / glucosamine-1-phosphate N-acetyltransferase: glmU (LOC22_10670).
Step 4: N-Acetyl-alpha-D-glucosamine 1-phosphate => UDP-N-acetyl-alpha-D-glucosamine. UTP + N-Acetyl-alpha-D-glucosamine 1-phosphate <=> Diphosphate + UDP-N-acetyl-alpha-D-glucosamine (R00416, EC 2.7.7.23). Catalysed by bifunctional UDP-N-acetylglucosamine pyrophosphorylase / glucosamine-1-phosphate N-acetyltransferase: glmU.
Step 5: UDP-N-acetyl-alpha-D-glucosamine => UDP-N-acetyl-3-(1-carboxyvinyl)-D-glucosamine. Phosphoenolpyruvate + UDP-N-acetyl-alpha-D-glucosamine <=> UDP-N-acetyl-3-(1-carboxyvinyl)-D-glucosamine + Orthophosphate (R00660, EC 2.5.1.7). Catalysed by UDP-N-acetylglucosamine 1-carboxyvinyltransferase: murA (LOC22_08045).
Step 6: UDP-N-acetyl-3-(1-carboxyvinyl)-D-glucosamine => UDP-N-acetylmuramate. UDP-N-acetylmuramate + NAD+ <=> UDP-N-acetyl-3-(1-carboxyvinyl)-D-glucosamine + NADH + H+ (R03191, EC 1.3.1.98). Catalysed by UDP-N-acetylmuramate dehydrogenase: murB (LOC22_09630). Alternatively: UDP-N-acetylmuramate + NADP+ <=> UDP-N-acetyl-3-(1-carboxyvinyl)-D-glucosamine + NADPH + H+ (R03192, EC 1.3.1.98). Catalysed by UDP-N-acetylmuramate dehydrogenase: murB.

UDP-Glc biosynthesis, Glc => UDP-Glc (module M00549, complete in this genome):
Step 1: alpha-D-Glucose => alpha-D-Glucose 6-phosphate. ATP + alpha-D-Glucose <=> ADP + alpha-D-Glucose 6-phosphate (R01786, EC 2.7.1.2). Catalysed by glucokinase: glk (LOC22_03810).
Step 2: alpha-D-Glucose 6-phosphate <=> D-Glucose 1-phosphate. D-Glucose 1-phosphate <=> alpha-D-Glucose 6-phosphate (R00959, EC 5.4.2.2). Catalysed by phosphoglucomutase: pgm (LOC22_17030).
Step 3: D-Glucose 1-phosphate <=> UDP-glucose. UTP + D-Glucose 1-phosphate <=> Diphosphate + UDP-glucose (R00289, EC 2.7.7.9). Catalysed by UTP--glucose-1-phosphate uridylyltransferase: galU (LOC22_00570), galF (LOC22_02565).

GDP-Man biosynthesis, Fru-6P => GDP-Man (module M01000, complete in this genome):
Step 1: D-Fructose 6-phosphate <=> D-Mannose 6-phosphate. D-Mannose 6-phosphate <=> D-Fructose 6-phosphate (R00772, EC 5.3.1.8). Catalysed by mannose-6-phosphate isomerase: manA (LOC22_20165); mannose-1-phosphate guanylyltransferase / mannose-6-phosphate isomerase: LOC22_02515.
Step 2: D-Mannose 6-phosphate <=> D-Mannose 1-phosphate (R01818, EC 5.4.2.8). Catalysed by phosphomannomutase: LOC22_02510, cpsG (LOC22_02595).
Step 3: D-Mannose 1-phosphate <=> GDP-mannose. GTP + D-Mannose 1-phosphate <=> Diphosphate + GDP-mannose (R00885, EC 2.7.7.13). Catalysed by mannose-1-phosphate guanylyltransferase: cpsB (LOC22_02600); mannose-1-phosphate guanylyltransferase / mannose-6-phosphate isomerase: LOC22_02515.

UDP-Gal biosynthesis, Gal => UDP-Gal (module M00554, complete in this genome):
Step 1: alpha-D-Galactose => alpha-D-Galactose 1-phosphate. ATP + alpha-D-Galactose <=> ADP + alpha-D-Galactose 1-phosphate (R01092, EC 2.7.1.6). Catalysed by galactokinase: galK (LOC22_17290).
Step 2: alpha-D-Galactose 1-phosphate <=> UDP-alpha-D-galactose. UDP-glucose + alpha-D-Galactose 1-phosphate <=> D-Glucose 1-phosphate + UDP-alpha-D-galactose (R00955, EC 2.7.7.12). Catalysed by UDPglucose--hexose-1-phosphate uridylyltransferase: galT (LOC22_17295).

UDP-GlcA/GalA biosynthesis, UDP-Glc => UDP-GlcA => UDP-GalA (module M00999, complete in this genome):
Step 1: UDP-glucose => UDP-glucuronate. UDP-glucose + H2O + 2 NAD+ <=> UDP-glucuronate + 2 NADH + 2 H+ (R00286, EC 1.1.1.22). Catalysed by UDPglucose 6-dehydrogenase: ugd (LOC22_02490).
Step 2: UDP-glucuronate <=> UDP-D-galacturonate (R01385, EC 5.1.3.6). Catalysed by UDP-glucuronate 4-epimerase: LOC22_02485.

Further reactions:
- 1,6-Anhydro-N-acetyl-beta-muramate => N-Acetylmuramic acid 6-phosphate. ATP + 1,6-Anhydro-N-acetyl-beta-muramate + H2O <=> ADP + N-Acetylmuramic acid 6-phosphate (R12755, EC 2.7.1.170). Catalysed by anhydro-N-acetylmuramic acid kinase: anmK (LOC22_20050).
- N-Acetyl-D-glucosamine => N-Acetyl-D-glucosamine 6-phosphate. ATP + N-Acetyl-D-glucosamine <=> ADP + N-Acetyl-D-glucosamine 6-phosphate (R01201, EC 2.7.1.59). Catalysed by N-acetylglucosamine kinase: nagK (LOC22_19110).
- UDP-glucose <=> UDP-alpha-D-galactose (R00291, EC 5.1.3.2). Catalysed by UDP-glucose 4-epimerase: galE (LOC22_17300).
- D-Glucosamine 6-phosphate => D-Fructose 6-phosphate. D-Glucosamine 6-phosphate + H2O <=> D-Fructose 6-phosphate + Ammonia (R00765, EC 3.5.99.6). Catalysed by glucosamine-6-phosphate deaminase: nagB (LOC22_16975).
- UDP-N-acetyl-alpha-D-glucosamine <=> UDP-N-acetyl-D-mannosamine (R00420, EC 5.1.3.14). Catalysed by UDP-N-acetylglucosamine 2-epimerase (non-hydrolysing): wecB (LOC22_02560), wecB (LOC22_11665).
- Chitin => N-Acetyl-D-glucosamine. Chitin + H2O <=> N-Acetyl-D-glucosamine + Chitin (R01206, EC 3.2.1.14). Catalysed by chitinase: LOC22_18015, LOC22_19320.
- N-Acetyl-D-mannosamine => N-Acetyl-D-mannosamine 6-phosphate. ATP + N-Acetyl-D-mannosamine <=> ADP + N-Acetyl-D-mannosamine 6-phosphate (R02705, EC 2.7.1.60). Catalysed by N-acylmannosamine kinase: LOC22_08235.
- N-Acetyl-D-mannosamine 6-phosphate <=> N-Acetyl-D-glucosamine 6-phosphate. N-Acetyl-D-glucosamine 6-phosphate <=> N-Acetyl-D-mannosamine 6-phosphate (R02087, EC 5.1.3.9). Catalysed by N-acylglucosamine-6-phosphate 2-epimerase: LOC22_06070.
- N-Acetyl-D-glucosamine 6-phosphate => D-Glucosamine 6-phosphate. N-Acetyl-D-glucosamine 6-phosphate + H2O <=> D-Glucosamine 6-phosphate + Acetate (R02059, EC 3.5.1.25). Catalysed by N-acetylglucosamine-6-phosphate deacetylase: nagA (LOC22_16970).
- N-Acetyl-D-glucosamine => N-Acetyl-D-glucosamine 6-phosphate. Protein N(pi)-phospho-L-histidine + N-Acetyl-D-glucosamine <=> Protein histidine + N-Acetyl-D-glucosamine 6-phosphate (R05199, EC 2.7.1.193). Catalysed by sugar PTS system EIIA component: crr (LOC22_03945); N-acetylglucosamine PTS system EIICBA or EIICB component: nagE (LOC22_16980).
- Chitin => Chitobiose. Chitin + H2O <=> Chitobiose + Chitin (R02334, EC 3.2.1.14). Catalysed by chitinase: LOC22_18015, LOC22_19320.
- Chitobiose => N-Acetyl-D-glucosamine. Chitobiose + H2O <=> 2 N-Acetyl-D-glucosamine (R00022, EC 3.2.1.52). Catalysed by beta-N-acetylhexosaminidase: nagZ (LOC22_19050); hexosaminidase: LOC22_13350.
- N-Acetylmuramic acid 6-phosphate <=> N-Acetyl-D-glucosamine 6-phosphate. (R)-Lactate + N-Acetyl-D-glucosamine 6-phosphate <=> N-Acetylmuramic acid 6-phosphate + H2O (R08555, EC 4.2.1.126). Catalysed by N-acetylmuramic acid 6-phosphate etherase: LOC22_02180, murQ (LOC22_04555).
- N-Acetylmuramate => N-Acetylmuramic acid 6-phosphate. N-Acetylmuramate + Protein N(pi)-phospho-L-histidine <=> N-Acetylmuramic acid 6-phosphate + Protein histidine (R08559, EC 2.7.1.192). Catalysed by sugar PTS system EIIA component: crr.
- alpha-D-Glucose 6-phosphate <=> beta-D-Fructose 6-phosphate (R02740, EC 5.3.1.9). Catalysed by glucose-6-phosphate isomerase: pgi (LOC22_12270); glucose-6-phosphate isomerase, archaeal: LOC22_14190, LOC22_14195.
- alpha-D-Glucose 6-phosphate <=> D-Fructose 6-phosphate (R13199, EC 5.3.1.9). Catalysed by glucose-6-phosphate isomerase: pgi; glucose-6-phosphate isomerase, archaeal: LOC22_14190, LOC22_14195.
- D-Glucose 1-phosphate <=> ADP-glucose. ATP + D-Glucose 1-phosphate <=> Diphosphate + ADP-glucose (R00948, EC 2.7.7.27). Catalysed by glucose-1-phosphate adenylyltransferase: glgC (LOC22_09120).
- D-Glucose 1-phosphate => dTDP-glucose. dTTP + D-Glucose 1-phosphate <=> Diphosphate + dTDP-glucose (R02328, EC 2.7.7.24). Catalysed by glucose-1-phosphate thymidylyltransferase: rfbA (LOC22_02545).
- 1,4-beta-D-Xylan => D-Xylose. D-Xylose + 1,4-beta-D-Xylan <=> 1,4-beta-D-Xylan + H2O (R01433, EC 3.2.1.37). Catalysed by xylan 1,4-beta-xylosidase: LOC22_13430.
- D-Mannose => D-Mannose 6-phosphate. Protein N(pi)-phospho-L-histidine + D-Mannose <=> Protein histidine + D-Mannose 6-phosphate (R02630, EC 2.7.1.191). Catalysed by mannose PTS system EIIA component: LOC22_14215; mannose PTS system EIIAB component: manX (LOC22_01115); mannose PTS system EIIC component: manY (LOC22_01120), LOC22_14205; mannose PTS system EIID component: LOC22_01125.
- D-Fructose => D-Fructose 6-phosphate. ATP + D-Fructose <=> ADP + D-Fructose 6-phosphate (R00760, EC 2.7.1.4). Catalysed by fructokinase: mak (LOC22_15515), LOC22_21465.
- D-Glucose => alpha-D-Glucose 6-phosphate. Protein N(pi)-phospho-L-histidine + D-Glucose <=> Protein histidine + alpha-D-Glucose 6-phosphate (R02738, EC 2.7.1.199). Catalysed by sugar PTS system EIIA component: crr; glucose PTS system EIICB or EIICBA component: ptsG (LOC22_19020); maltose/glucose PTS system EIICB component: LOC22_04385, LOC22_06075, malX (LOC22_07800), malX (LOC22_20150); glucose PTS system EIICBA or EIICB component: LOC22_16190.
- N-Acetyl-D-galactosamine => N-Acetyl-D-galactosamine 6-phosphate. N-Acetyl-D-galactosamine + Protein N(pi)-phospho-L-histidine <=> N-Acetyl-D-galactosamine 6-phosphate + Protein histidine (R08366, EC 2.7.1.-). Catalysed by N-acetylgalactosamine PTS system EIIA component: LOC22_07780; N-acetylgalactosamine PTS system EIIB component: agaV (LOC22_07765); N-acetylgalactosamine PTS system EIIC component: LOC22_07770; N-acetylgalactosamine PTS system EIID component: LOC22_07775.
- N-Acetyl-D-galactosamine 6-phosphate => D-Galactosamine 6-phosphate. N-Acetyl-D-galactosamine 6-phosphate + H2O <=> D-Galactosamine 6-phosphate + Acetate (R05168, EC 3.5.1.-). Catalysed by N-acetylgalactosamine-6-phosphate deacetylase: nagA (LOC22_07785).
- D-Galactosamine => D-Galactosamine 6-phosphate. D-Galactosamine + Protein N(pi)-phospho-L-histidine <=> D-Galactosamine 6-phosphate + Protein histidine (R08367, EC 2.7.1.-). Catalysed by N-acetylgalactosamine PTS system EIIA component: LOC22_07780.

Modules complete in this genome:
- UDP-Glc biosynthesis, Glc => UDP-Glc (M00549)
- UDP-Gal biosynthesis, Gal => UDP-Gal (M00554)
- UDP-GlcNAc biosynthesis, prokaryotes, Fru-6P => UDP-GlcNAc (M00909)
- UDP-MurNAc biosynthesis, Fru-6P => UDP-MurNAc (M00995)
- UDP-GlcA/GalA biosynthesis, UDP-Glc => UDP-GlcA => UDP-GalA (M00999)
- GDP-Man biosynthesis, Fru-6P => GDP-Man (M01000)
